pentosephosphatepathway(non-oxidativebranch), Rubiscoshunt, pentosephosphatepathway(partial), formaldehydeassimilationIII(dihydroxyacetonecycle), Calvin-Benson-Basshamcycle in an organism or community that the file does not name
Subsystem of PlantCoreMetabolism v2.0.0 (sshameer/Sorghum), a genome-scale metabolic model of an organism or community that the file does not name. It holds 4 reactions.

1. RIBULP3EPIM-RXN:ribulose phosphate 3-epimerase (RIBULP3EPIM_RXN_p), EC 5.1.3.1
   RIBULOSE-5P ⇌ XYLULOSE-5-PHOSPHATE  (plastid)

2. 1TRANSKETO-RXN:Transketolase (1TRANSKETO_RXN_p), EC 2.2.1.1
   Glyceraldehyde3-phosphate + D-SEDOHEPTULOSE-7-P ⇌ RIBOSE_5P + XYLULOSE-5-PHOSPHATE  (plastid)

3. 2TRANSKETO-RXN:Transketolase (2TRANSKETO_RXN_p), EC 2.2.1.1
   ERYTHROSE-4P + XYLULOSE-5-PHOSPHATE ⇌ FRUCTOSE-6P + Glyceraldehyde3-phosphate  (plastid)

4. RIBULP3EPIM-RXN:ribulose phosphate 3-epimerase (RIBULP3EPIM_RXN_c), EC 5.1.3.1
   RIBULOSE-5P ⇌ XYLULOSE-5-PHOSPHATE  (cytoplasm)